AGORA2 Escherichia coli P0298942 15: Aminosugar metabolism
Organism: Escherichia coli P0298942 15
13 reactions and 15 genes.

- N-acetylneuraminate → N-acetyl-D-mannosamine + Pyruvate in the cytosol. N-Acetylneuraminate lyase (EC 4.1.3.3), encoded by ECP029894215_RS19815.
- N-acetyl-D-mannosamine + ATP → N-acetyl-D-mannosamine 6-phosphate(2-) + ADP + proton in the cytosol. N-Acetyl-D-Mannosamine Kinase (EC 2.7.1.60), encoded by ECP029894215_RS19800.
- N-acetyl-D-mannosamine 6-phosphate(2-) ⇌ N-acetyl-D-glucosamine 6-phosphate(2-) in the cytosol. N-acetylmannosamine 6-phosphate epimerase (EC 5.1.3.9), encoded by ECP029894215_RS19805.
- N-acetyl-D-glucosamine 6-phosphate(2-) + Water → Acetate + D-Glucosamine 6-phosphate in the cytosol. N-Acetylglucosamine-6-Phosphate Deacetylase (EC 3.5.1.25), encoded by ECP029894215_RS05300.
- D-Glucosamine 6-phosphate + Water → D-Fructose 6-phosphate + Ammonium in the cytosol. Glucosamine-6-Phosphate Deaminase (EC 3.5.99.6), encoded by ECP029894215_RS05305.
- D-Fructose 6-phosphate + L-glutamine → D-Glucosamine 6-phosphate + L-glutamate in the cytosol. Glutamine-Fructose-6-Phosphate Transaminase (EC 2.6.1.16), encoded by 1116151.3.4358.peg.
- Water + UDP-N-acetyl-alpha-D-glucosamine(2-) ⇌ N-acetyl-D-mannosamine + proton + UDP in the cytosol. UDP-N-acetyl-D-glucosamine 2-epimerase (Hydrolysis) (EC 3.2.1.183, 5.1.3.14, 5.1.3.7), encoded by ECP029894215_RS13175 or ECP029894215_RS18400 or ECP029894215_RS22385.
- N-Acetyl-D-glucosamine 1-phosphate + proton + UTP → Diphosphate + UDP-N-acetyl-alpha-D-glucosamine(2-) in the cytosol. UDP-N-Acetylglucosamine Diphosphorylase (EC 2.7.7.23), encoded by 1116151.3.4359_5_4.peg.
- UDP-N-acetyl-alpha-D-glucosamine(2-) ⇌ UDP-N-acetyl-D-mannosamine in the cytosol. UDP-N-acetylglucosamine 2-epimerase (EC 5.1.3.14), encoded by ECP029894215_RS13175 or ECP029894215_RS18400 or ECP029894215_RS22385.
- Water + 2 Nicotinamide adenine dinucleotide + UDP-N-acetyl-D-mannosamine → 3 proton + 2 Nicotinamide adenine dinucleotide - reduced + UDP-N-acetyl-D-mannosaminouronate in the cytosol. UDP-N-acetyl-D-mannosamine oxidoreductase (EC 1.1.1.336), encoded by ECP029894215_RS18395 or ECP029894215_RS22390.
- UDP-N-acetyl-alpha-D-glucosamine(2-) ⇌ UDP-N-acetyl-D-galactosamine(2-) in the cytosol. UDP-N-Acetylglucosamine 4-Epimerase (EC 5.1.3.7), encoded by ECP029894215_RS05825 or ECP029894215_RS05825.
- (R)-3-Hydroxytetradecanoyl-[acyl-carrier protein] + UDP-N-acetyl-alpha-D-glucosamine(2-) ⇌ acyl carrier protein + UDP-3-O-(3-hydroxytetradecanoyl)-N-acetylglucosamine in the cytosol. UDP-N-acetylglucosamine acyltransferase (EC 2.3.1.129), encoded by ECP029894215_RS02720.
- Phosphoenolpyruvate + UDP-N-acetyl-alpha-D-glucosamine(2-) ⇌ hydrogenphosphate + UDP-N-acetyl-3-O-(1-carboxyvinyl)-D-glucosamine in the cytosol. UDP-N-acetylglucosamine 1-carboxyvinyltransferase (EC 2.5.1.7), encoded by ECP029894215_RS19660.